One subsystem of iEcun (maureencarey/paradigm), a genome-scale metabolic model of an organism or community that the file does not name: 6 reactions and 3 genes.
The model file names no subsystems; reactions are grouped by the subsystem or pathway that their identifiers have in BiGG, VMH, KEGG or MetaCyc, so a group may be only a fragment of its pathway.

1. Sulfate adenylyltransferase, EC 2.7.7.4
   ATP + H+ + Sulfate => Adenosine 5'-phosphosulfate + Diphosphate  (cytoplasm)

2. Nucleoside-diphosphate kinase (ATP dIDP), EC 2.7.4.6
   ATP + DIDP; 2'-deoxyinosine-5'-diphosphate(3-) => ADP + DITP(4-)  (cytoplasm)

3. Adenylate kinase (d form)
   DAMP + DATP => 2 DADP  (cytoplasm)

4. Nucleoside-diphosphatase (IDP), extracellular, EC 3.6.1.64, 3.6.1.6, 3.6.1.5
   H2O + IDP => H+ + IMP + Phosphate  (extracellular)
   Genes: AEWR_080230

5. IDP-apyrase, EC 3.6.1.64, 3.6.1.6, 3.6.1.5
   H2O + IDP => H+ + IMP + Phosphate  (cytoplasm)
   Genes: AEWR_080230

6. Dinucleosidetriphosphatase, EC 3.6.1.29
   P1,P3-Bis(5'-adenosyl) triphosphate + H2O => ADP + AMP + 2 H+  (cytoplasm)
   Genes: AEWR_080360 or AEWR_100390

Subsystem: Nucleotides